One subsystem of EMBL GEMs Anaerostipes hadrus BPB5, a genome-scale metabolic model of Anaerostipes hadrus BPB5: 3 reactions and 4 genes.
The model file names no subsystems; reactions are grouped by the subsystem or pathway that their identifiers have in BiGG, VMH, KEGG or MetaCyc, so a group may be only a fragment of its pathway.

1. Beta-fructofuranosidase
   H2O + Alpha,alpha'-Trehalose 6-phosphate → D-Fructose + D-Glucose 6-phosphate  (cytosol)
   Genes: WP_055257541.1

2. Maltose 6  phosphate glucosidase, EC 3.2.1.122
   H2O + Maltose 6'-phosphate → D-Glucose 6-phosphate + D-Glucose  (cytosol)
   Genes: WP_077326453.1

3. Alpha glucosidase, EC 3.2.1.20
   H2O + Maltose → 2 D-Glucose  (cytosol)
   Genes: WP_008394116.1 or WP_022091569.1

Genes: WP_055257541.1, WP_077326453.1, WP_008394116.1, WP_022091569.1

Subsystem: Starch and sucrose metabolism